Path2Models BMID000000142401: Methane metabolism
Organism: Staphylococcus pseudintermedius (strain ED99)
24 reactions and 30 genes.
The model assigns no subsystems; reactions are grouped by the KEGG pathway of their KEGG reaction, so a group may be only a fragment of its pathway. Arrows are two-way because the pipeline did not curate directions.

1. D-fructose-1,6-bisphosphate D-glyceraldehyde-3-phosphate-lyase (glycerone-phosphate-forming) (MNXR2184_i), EC 4.1.2.13
   D-fructofuranose 1,6-bisphosphate(4-) <=> D-glyceraldehyde 3-phosphate + glycerone phosphate  (intracellular)
   Genes: SPSE_0210 or SPSE_0700
   KEGG R01068, R01070

2. ATP:glycerone phosphotransferase (MNXR1537_i), EC 2.7.1.29
   H(+) + ADP + glycerone phosphate <=> ATP + glycerone  (intracellular)
   Genes: SPSE_0259 or SPSE_0260
   KEGG R01011

3. ATP:D-fructose-6-phosphate 1-phosphotransferase (MNXR39694_i), EC 2.7.1.11
   H(+) + D-fructofuranose 1,6-bisphosphate(4-) + ADP <=> ATP + beta-D-fructofuranose 6-phosphate(2-)  (intracellular)
   Genes: SPSE_1103 or SPSE_0353
   KEGG R00756, R04779

4. D-Fructose-1,6-bisphosphate 1-phosphohydrolase (MNXR39683_i), EC 3.1.3.11
   H2O + D-fructofuranose 1,6-bisphosphate(4-) <=> beta-D-fructofuranose 6-phosphate(2-) + phosphate  (intracellular)
   Genes: SPSE_0353 or SPSE_1103
   KEGG R00762, R04780

5. D-arabino-hex-3-ulose-6-phosphate isomerase (MNXR36673_i), EC 5.3.1.27
   beta-D-fructofuranose 6-phosphate(2-) <=> D-arabino-hex-3-ulose 6-phosphate(2-)  (intracellular)
   Genes: SPSE_2212
   KEGG R05339, R09780

6. D-arabino-hex-3-ulose-6-phosphate formaldehyde-lyase (D-ribulose-5-phosphate-forming) (MNXR5933_i), EC 4.1.2.-, 4.1.2.43
   D-ribulose 5-phosphate(2-) + formaldehyde <=> D-arabino-hex-3-ulose 6-phosphate(2-)  (intracellular)
   Genes: SPSE_2213
   KEGG R05338

7. acetyl-CoA:phosphate acetyltransferase (MNXR4502_i), EC 2.3.1.8
   CoA + acetyl phosphate(2-) <=> acetyl-CoA(4-) + phosphate  (intracellular)
   Genes: SPSE_2175
   KEGG R00230

8. Acetate:CoA ligase (AMP-forming) (MNXR453_i), EC 6.2.1.1
   diphosphate(3-) + AMP + acetyl-CoA(4-) <=> CoA + acetate + ATP  (intracellular)
   Genes: SPSE_1060
   KEGG R00235

9. ATP:acetate phosphotransferase (MNXR390_i), EC 2.7.2.1, 2.7.2.15
   acetyl phosphate(2-) + ADP <=> acetate + ATP  (intracellular)
   Genes: SPSE_1090
   KEGG R00315

10. pyruvate:ferredoxin 2-oxidoreductase (CoA-acetylating) (MNXR56605_i), EC 1.2.7.-, 1.2.7.1
   H(+) + CO(2) + reduced ferredoxin + acetyl-CoA(4-) <=> CoA + oxidized ferredoxin + pyruvate  (intracellular)
   Genes: SPSE_0362 or SPSE_1282 or SPSE_1695 or SPSE_1696 or SPSE_1697 or SPSE_1698
   KEGG R01196

11. ATP:pyruvate,water phosphotransferase (MNXR4414_i), EC 2.7.9.2
   H2O + pyruvate + ATP <=> 2 H(+) + AMP + phosphoenolpyruvate + phosphate  (intracellular)
   Genes: SPSE_1104
   KEGG R00199

12. 2-phospho-D-glycerate hydro-lyase (phosphoenolpyruvate-forming) (MNXR1898_i), EC 4.2.1.11
   H2O + phosphoenolpyruvate <=> 2-phospho-D-glycerate  (intracellular)
   Genes: SPSE_1957
   KEGG R00658

13. 2-Phospho-D-glycerate 2,3-phosphomutase (MNXR4195_i), EC 5.4.2.1, 5.4.2.4
   3-phospho-D-glycerate <=> 2-phospho-D-glycerate  (intracellular)
   Genes: SPSE_0992 or SPSE_1958 or SPSE_2199
   KEGG R01518

14. phosphate:oxaloacetate carboxy-lyase (adding phosphate;phosphoenolpyruvate-forming) (MNXR4381_i), EC 4.1.1.31
   H(+) + oxaloacetate + phosphate <=> CO(2) + H2O + phosphoenolpyruvate  (intracellular)
   Genes: SPSE_1006
   KEGG R00345

15. Formate:NAD+ oxidoreductase (MNXR2200_i), EC 1.2.1.2
   formate + NAD(+) <=> NADH(2-) + CO(2)  (intracellular)
   Genes: SPSE_0512
   KEGG R00519

16. formate:NADP+ oxidoreductase (MNXR6148_i), EC 1.2.1.2, 1.2.1.43
   formate + NADP(+) <=> CO(2) + NADPH  (intracellular)
   Genes: SPSE_0512
   KEGG R00134

17. (S)-malate:NAD+ oxidoreductase (MNXR3464_i), EC 1.1.1.299, 1.1.1.37, 1.1.1.38
   H(+) + NADH(2-) + oxaloacetate <=> NAD(+) + (S)-malate  (intracellular)
   Genes: SPSE_2052
   KEGG R00342

18. 3-Phospho-D-glycerate:NAD+ 2-oxidoreductase (MNXR4184_i), EC 1.1.1.95
   H(+) + NADH(2-) + 3-phospho-hydroxypyruvate <=> 3-phospho-D-glycerate + NAD(+)  (intracellular)
   Genes: SPSE_1067
   KEGG R01513

19. methanol:NAD+ oxidoreductase (MNXR640_i), EC 1.1.1.244
   H(+) + NADH(2-) + formaldehyde <=> methanol + NAD(+)  (intracellular)
   Genes: SPSE_0142 or SPSE_2462
   KEGG R00605

20. Methanol:oxygen oxidereductase (MNXR10335_i), EC 1.1.3.13
   hydrogen peroxide + formaldehyde <=> methanol + dioxygen  (intracellular)
   Genes: SPSE_0142 or SPSE_2462
   KEGG R00608

21. methanol:ferricytochrome-c oxidoreductase (MNXR14745_i), EC 1.1.2.7
   2 H(+) + 2 ferrocytochrome c + formaldehyde <=> methanol + 2 ferricytochrome c  (intracellular)
   Genes: SPSE_0142 or SPSE_2462
   KEGG R01146

22. 5,10-Methylenetetrahydrofolate:glycine hydroxymethyltransferase (MNXR2619_i), EC 2.1.2.1
   (6R)-5,10-methylenetetrahydrofolate + H2O + glycine <=> L-serine + (6S)-5,6,7,8-tetrahydrofolate  (intracellular)
   Genes: SPSE_0713 or SPSE_1261
   KEGG R00945

23. 5,10-methylenetetrahydromethanopterin:glycine hydroxymethyltransferase (MNXR18595_i), EC 2.1.2.-, 2.1.2.1
   H2O + glycine + 5,10-methylenetetrahydromethanopterin(3-) <=> L-serine + 5,6,7,8-tetrahydromethanopterin(3-)  (intracellular)
   Genes: SPSE_0713
   KEGG R09099

24. L-Serine:glyoxylate aminotransferase (MNXR5465_i), EC 2.6.1.45
   L-serine + glyoxylate <=> glycine + 3-hydroxypyruvate  (intracellular)
   Genes: SPSE_0713
   KEGG R00588